# Cardiolipin Biosynthesis CL(18:1(9Z)/20:2(11Z,14Z)/20:2(11Z,14Z)/18:4(6Z,9Z,12Z,15Z)) (SMP0292686)

Organism: Mus musculus
Category: Metabolite Pathway / Metabolic

## Summary
Cardiolipin (CL) is an important component of the inner mitochondrial membrane where it constitutes about 20% of the total lipid composition. It is essential for the optimal function of numerous enzymes that are involved in mitochondrial energy metabolism (Wikipedia). Cardiolipin biosynthesis occurs mainly in the mitochondria, but there also exists an alternative synthesis route for CDP-diacylglycerol that takes place in the endoplasmic reticulum. This second route may supplement this pathway. All membrane-localized enzymes are coloured dark green in the image. First, dihydroxyacetone phosphate (or glycerone phosphate) from glycolysis is used by the cytosolic enzyme glycerol-3-phosphate dehydrogenase [NAD(+)] to synthesize sn-glycerol 3-phosphate. Second, the mitochondrial outer membrane enzyme glycerol-3-phosphate acyltransferase esterifies an acyl-group to the sn-1 position of sn-glycerol 3-phosphate to form 1-acyl-sn-glycerol 3-phosphate (lysophosphatidic acid or LPA). Third, the enzyme 1-acyl-sn-glycerol-3-phosphate acyltransferase converts LPA into phosphatidic acid (PA or 1,2-diacyl-sn-glycerol 3-phosphate) by esterifying an acyl-group to the sn-2 position of the glycerol backbone. PA is then transferred to the inner mitochondrial membrane to continue cardiolipin synthesis. Fourth, magnesium-dependent phosphatidate cytidylyltransferase catalyzes the conversion of PA into CDP-diacylglycerol. Fifth, CDP-diacylglycerol--glycerol-3-phosphate 3-phosphatidyltransferase synthesizes phosphatidylglycerophosphate (PGP). Sixth, phosphatidylglycerophosphatase and protein-tyrosine phosphatase dephosphorylates PGP to form phosphatidylglycerol (PG). Last, cardiolipin synthase catalyzes the synthesis of cardiolipin by transferring a phosphatidyl group from a second CDP-diacylglycerol to PG. It requires a divalent metal cation cofactor.

## Reactions among these elements
1. Dihydroxyacetone phosphate + NADH => Glycerol 3-phosphate + NAD; catalysed by Glycerol-3-phosphate dehydrogenase [NAD(+)], cytoplasmic (Gpd1)
2. Oleoyl-CoA + Glycerol 3-phosphate => Coenzyme A + LysoPA(18:1(9Z)/0:0); catalysed by Glycerol-3-phosphate acyltransferase (Gpam), glycerol-3-phosphate acyltransferase
3. LysoPA(18:1(9Z)/0:0) + Eicosadienoyl-CoA => Coenzyme A + PA(18:1(9Z)/20:2(11Z,14Z)); catalysed by 1-Acyl-sn-glycerol-3-phosphate acyltransferase epsilon

## Proteins
Glycerol-3-phosphate dehydrogenase [NAD(+)], cytoplasmic (Gpd1, P13707); Glycerol-3-phosphate dehydrogenase [NAD(+)], cytoplasmic (Gpd1, Q5DTS5); 1-Acyl-sn-glycerol-3-phosphate acyltransferase epsilon (Agpat5, Q9D1E8); 1-acyl-sn-glycerol-3-phosphate acyltransferase epsilon (Agpat5, Q8CGN6); Phosphatidate cytidylyltransferase 2 (Cds2, Q99L43); Phosphatidate cytidylyltransferase 2 (Cds2, Q6NSU1); CDP-diacylglycerol--glycerol-3-phosphate 3-phosphatidyltransferase, mitochondrial (Pgs1, Q8BHF7); CDP-diacylglycerol--glycerol-3-phosphate 3-phosphatidyltransferase, mitochondrial (Pgs1, Q8R4R7); Phosphatidylglycerophosphatase and protein-tyrosine phosphatase 1 (Ptpmt1, Q66GT5); Phosphatidylglycerophosphatase and protein-tyrosine phosphatase 1 (Ptpmt1, Q9D622); Glycerol-3-phosphate acyltransferase; Cardiolipin synthase

## Genes in the diagram
Gpam, Crls1

## Metabolites
Coenzyme A; Cytidine monophosphate; Cytidine triphosphate; Dihydroxyacetone phosphate; Eicosadienoyl-CoA; Glycerol 3-phosphate; Hydrogen Ion; LysoPA(18:1(9Z)/0:0); NAD; NADH; Oleoyl-CoA; PA(18:1(9Z)/20:2(11Z,14Z)); PG(16:0/16:0); Phosphate; Pyrophosphate; Water

## References
PMID 3027100, PMID 3755721, PMID 3015943, PMID 1721057, PMID 16682971, PMID 16141072